De Novo Triacylglycerol Biosynthesis TG(a-21:0/19:0/20:0) (SMP0038106, PW039010)

Organism: Homo sapiens
Category: Metabolic

Summary:
A triglyceride (TG, triacylglycerol, TAG, or triacylglyceride) is an ester derived from glycerol and three fatty acids. Triglycerides are the main constituents of body fat in humans and other animals, as well as vegetable fat. They are also present in the blood to enable the bidirectional transference of adipose fat and blood glucose from the liver, and are a major component of human skin oils. (Wikipedia) De novo biosynthesis of triglycerides is also known as the phosphatidic acid pathway, and it is mainly associated with the liver and adipose tissue. All membrane-localized enzymes are coloured dark green in the image. First, dihydroxyacetone phosphate (or glycerone phosphate) from glycolysis is used by the cytosolic enzyme glycerol-3-phosphate dehydrogenase [NAD(+)] to synthesize sn-glycerol 3-phosphate. Second, the mitochondrial outer membrane enzyme glycerol-3-phosphate acyltransferase esterifies an acyl-group to the sn-1 position of sn-glycerol 3-phosphate to form 1-acyl-sn-glycerol 3-phosphate (lysophosphatidic acid or LPA). The next three steps are localized to the endoplasmic reticulum membrane. The enzyme 1-acyl-sn-glycerol-3-phosphate acyltransferase converts LPA into phosphatidic acid (1,2-diacyl-sn-glycerol 3-phosphate) by esterifying an acyl-group to the sn-2 position of the glycerol backbone. Next, magnesium-dependent phosphatidate phosphatase catalyzes the conversion of phosphatidic acid into diacylglycerol. Last, the enzyme diacylglycerol O-acyltransferase synthesizes triacylglycerol from diacylglycerol and a fatty acyl-CoA.

Steps:
1. NADH + Dihydroxyacetone phosphate + Hydrogen Ion => NAD + Glycerol 3-phosphate; catalysed by Glycerol-3-phosphate dehydrogenase [NAD(+)], cytoplasmic (GPD1)
2. Anteisoheneicosanoyl-CoA + Glycerol 3-phosphate => Coenzyme A + LPA(a-21:0/0:0); catalysed by Glycerol-3-phosphate acyltransferase 1, mitochondrial (GPAM)
3. Nonadecanoyl-CoA + LPA(a-21:0/0:0) => Coenzyme A + PA(a-21:0/19:0); catalysed by 1-acyl-sn-glycerol-3-phosphate acyltransferase alpha (AGPAT1)
4. Water + PA(a-21:0/19:0) => DG(a-21:0/19:0/0:0) + Phosphate; catalysed by Phosphatidate phosphatase LPIN1 (LPIN1)
5. Eicosanoyl-CoA + DG(a-21:0/19:0/0:0) => Coenzyme A + TG(a-21:0/19:0/20:0); catalysed by Diacylglycerol O-acyltransferase 1 (DGAT1)

Linked pathways:
Glycolysis via Dihydroxyacetone phosphate

Proteins:
Glycerol-3-phosphate acyltransferase 1, mitochondrial (GPAM, Q9HCL2); Glycerol-3-phosphate dehydrogenase [NAD(+)], cytoplasmic (GPD1, P21695); 1-acyl-sn-glycerol-3-phosphate acyltransferase alpha (AGPAT1, Q99943); Diacylglycerol O-acyltransferase 1 (DGAT1, O75907); Phosphatidate phosphatase LPIN1 (LPIN1, Q14693)

Metabolites:
Anteisoheneicosanoyl-CoA; Coenzyme A; DG(a-21:0/19:0/0:0); Dihydroxyacetone phosphate; Eicosanoyl-CoA; Glycerol 3-phosphate; Hydrogen Ion; LPA(a-21:0/0:0); NAD; NADH; Nonadecanoyl-CoA; PA(a-21:0/19:0); Phosphate; TG(a-21:0/19:0/20:0); Water

References:
PMID 18238778, PMID 21873652, PMID 16214399, PMID 8944226, PMID 24549054, PMID 7772607, PMID 14702039, PMID 17974005